De Novo Triacylglycerol Biosynthesis TG(16:0/14:0/24:0) (SMP0017616, PW018491)

Organism: Homo sapiens
Category: Metabolic

Summary
A triglyceride (TG, triacylglycerol, TAG, or triacylglyceride) is an ester derived from glycerol and three fatty acids. Triglycerides are the main constituents of body fat in humans and other animals, as well as vegetable fat. They are also present in the blood to enable the bidirectional transference of adipose fat and blood glucose from the liver, and are a major component of human skin oils. (Wikipedia) De novo biosynthesis of triglycerides is also known as the phosphatidic acid pathway, and it is mainly associated with the liver and adipose tissue. All membrane-localized enzymes are coloured dark green in the image. First, dihydroxyacetone phosphate (or glycerone phosphate) from glycolysis is used by the cytosolic enzyme glycerol-3-phosphate dehydrogenase [NAD(+)] to synthesize sn-glycerol 3-phosphate. Second, the mitochondrial outer membrane enzyme glycerol-3-phosphate acyltransferase esterifies an acyl-group to the sn-1 position of sn-glycerol 3-phosphate to form 1-acyl-sn-glycerol 3-phosphate (lysophosphatidic acid or LPA). The next three steps are localized to the endoplasmic reticulum membrane. The enzyme 1-acyl-sn-glycerol-3-phosphate acyltransferase converts LPA into phosphatidic acid (1,2-diacyl-sn-glycerol 3-phosphate) by esterifying an acyl-group to the sn-2 position of the glycerol backbone. Next, magnesium-dependent phosphatidate phosphatase catalyzes the conversion of phosphatidic acid into diacylglycerol. Last, the enzyme diacylglycerol O-acyltransferase synthesizes triacylglycerol from diacylglycerol and a fatty acyl-CoA.

Reactions and transport
1. NADH + Dihydroxyacetone phosphate + Hydrogen Ion => NAD + Glycerol 3-phosphate; enzyme: Glycerol-3-phosphate dehydrogenase [NAD(+)], cytoplasmic (GPD1)
2. Palmityl-CoA + Glycerol 3-phosphate => Coenzyme A + LPA(16:0/0:0); enzyme: Glycerol-3-phosphate acyltransferase 1, mitochondrial (GPAM)
3. LPA(16:0/0:0) + Tetradecanoyl-CoA => Coenzyme A + PA(16:0/14:0); enzyme: 1-acyl-sn-glycerol-3-phosphate acyltransferase alpha (AGPAT1)
4. Water + PA(16:0/14:0) => DG(16:0/14:0/0:0) + Phosphate; enzyme: Phosphatidate phosphatase LPIN1 (LPIN1)
5. DG(16:0/14:0/0:0) + Tetracosanoyl-CoA => Coenzyme A + TG(16:0/14:0/24:0); enzyme: Diacylglycerol O-acyltransferase 1 (DGAT1)

Linked pathways
Glycolysis via Dihydroxyacetone phosphate

Proteins
Glycerol-3-phosphate acyltransferase 1, mitochondrial (GPAM, Q9HCL2); Glycerol-3-phosphate dehydrogenase [NAD(+)], cytoplasmic (GPD1, P21695); 1-acyl-sn-glycerol-3-phosphate acyltransferase alpha (AGPAT1, Q99943); Diacylglycerol O-acyltransferase 1 (DGAT1, O75907); Phosphatidate phosphatase LPIN1 (LPIN1, Q14693)

Metabolites
Coenzyme A; DG(16:0/14:0/0:0); Dihydroxyacetone phosphate; Glycerol 3-phosphate; Hydrogen Ion; LPA(16:0/0:0); NAD; NADH; PA(16:0/14:0); Palmityl-CoA; Phosphate; TG(16:0/14:0/24:0); Tetracosanoyl-CoA; Tetradecanoyl-CoA; Water

References
PMID 18238778, PMID 21873652, PMID 16214399, PMID 8944226, PMID 24549054, PMID 7772607, PMID 14702039, PMID 17974005